Arginine and proline metabolism in Acinetobacter baumannii strain 470.1294
Subsystem of iCN718 strain model 470.1294, a genome-scale metabolic model of Acinetobacter baumannii strain 470.1294. It holds 17 reactions and 12 genes.

- L-Arginine + Succinyl-CoA -> CoA + H+ + N2-Succinyl-L-arginine in the cytosol. Arginine succinyltransferase (EC 2.3.1.109), encoded by ABAYE0353.
- 2 H2O + 2 H+ + N2-Succinyl-L-arginine -> CO2 + 2 Ammonium + N2-Succinyl-L-ornithine in the cytosol. Succinylarginine dihydrolase (EC 3.5.3.23), encoded by ABAYE0355.
- 2-Oxoglutarate + N2-Succinyl-L-ornithine -> L-Glutamate + N2-Succinyl-L-glutamate 5-semialdehyde in the cytosol. Succinylornithine transaminase (EC 2.6.1.81), encoded by ABAYE0352.
- L-Glutamate + H+ + NADH -> L-Glutamate 5-semialdehyde + NAD+ + Phosphate in the cytosol. P5CCD, encoded by putA [ABAYE2108].
- H2O + NAD+ + N2-Succinyl-L-glutamate 5-semialdehyde -> 2 H+ + NADH + N2-Succinyl-L-glutamate in the cytosol. Succinylglutamic semialdehyde dehydrogenase (EC 1.2.1.71), encoded by ABAYE0354.
- H2O + N2-Succinyl-L-glutamate -> L-Glutamate + Succinate in the cytosol. Succinylglutamate desuccinylase (EC 3.5.1.96), encoded by ABAYE0356.
- L-Arginine + ATP C10H12N5O13P3 + TRNA(Arg) <-> AMP C10H12N5O7P + L-Arginyl-tRNA(Arg) + Diphosphate in the cytosol. Arginyl-tRNA synthetase (EC 6.1.1.19), encoded by ABAYE3732.
- FAD + L-Proline -> 1-Pyrroline-5-carboxylate + FADH2 + H+ in the cytosol. Proline dehydrogenase (EC 1.5.-.-, 1.5.99.8), encoded by putA [ABAYE2108].
- 1-Pyrroline-5-carboxylate + 2 H2O + NAD+ -> L-Glutamate + H+ + NADH in the cytosol. 1-pyrroline-5-carboxylate dehydrogenase (EC 1.2.1.88, 1.5.1.12), encoded by putA [ABAYE2108].
- ATP C10H12N5O13P3 + L-Proline + TRNA(Pro) -> AMP C10H12N5O7P + Diphosphate + L-Prolyl-tRNA(Pro) in the cytosol. Prolyl-tRNA synthetase (EC 6.1.1.15), encoded by ABAYE0663.
- L 1 Pyrroline 3 hydroxy 5 carboxylate C5H6NO3 + 2 H2O + NAD+ -> L erythro 4 Hydroxyglutamate C5H8NO5 + H+ + NADH in the cytosol. L-1-pyrroline-3-hydroxy-5-carboxylate dehydrogenase (EC 1.2.1.88, 1.5.1, 1.5.1.12), encoded by putA [ABAYE2108].
- 2-Oxoglutarate + L erythro 4 Hydroxyglutamate C5H8NO5 -> 4 Hydroxy 2 oxoglutarate C5H4O6 + L-Glutamate in the cytosol. L erythro 4 Hydroxyglutamate2 oxoglutarate aminotransferase (EC 2.6.1.23), encoded by ABAYE0951.
- L erythro 4 Hydroxyglutamate C5H8NO5 + NAD+ <-> L 4 Hydroxyglutamate semialdehyde + NADH in the cytosol. P5CDEG, encoded by putA [ABAYE2108].
- L 1 Pyrroline 3 hydroxy 5 carboxylate C5H6NO3 + NADH -> Trans 4 Hydroxy L proline + NAD+ in the cytosol. PY5CCR, encoded by ABAYE2533 or ABAYE3151.
- L 1 Pyrroline 3 hydroxy 5 carboxylate C5H6NO3 + NADPH -> Trans 4 Hydroxy L proline + NADP+ in the cytosol. PY5CCR2, encoded by ABAYE2533 or ABAYE3151.
- L 1 Pyrroline 3 hydroxy 5 carboxylate C5H6NO3 + 2 H2O + NADP+ -> L erythro 4 Hydroxyglutamate C5H8NO5 + H+ + NADPH in the cytosol. PY5CDHE, encoded by putA [ABAYE2108].
- Creatinine + H2O <-> Sarcosine + Urea CH4N2O in the cytosol. CADH, encoded by p3ABAYE0029.